Pyrimidine catabolism in Cutibacterium acnes HL103PA1
Subsystem of AGORA2 Cutibacterium acnes HL103PA1, a genome-scale metabolic model of Cutibacterium acnes HL103PA1, version 2.01. It holds 16 reactions and 17 genes.

reaction | equation | compartment | EC | gene rule | PMID
ATP:2-deoxy-5-hydroxymethylcytidine-5-diphosphate phosphotransferase | 2-Deoxy-5-hydroxymethylcytidine-5-diphosphate + ATP ⇌ 2-Deoxy-5-hydroxymethylcytidine-5-triphosphate + ADP | cytosol | - | WP_032508069.1 | -
dCMP deaminase irreversible | dCMP + Water + proton → dUMP + Ammonium | cytosol | - | HMPREF9341_RS01080 | -
5-Nucleotidase (dUMP) | dUMP + Water → Deoxyuridine + hydrogenphosphate | cytosol | 3.1.3.5, 3.1.3.89 | HMPREF9341_RS10275 or HMPREF9341_RS10270 or HMPREF9341_RS10280 | -
dCTP aminohydrolase (dUMP-forming) | dCTP + 2 Water → dUMP + Ammonium + Diphosphate | cytosol | - | WP_002514731.1 or HMPREF9341_RS00400 | -
NAD dependent dihydoorotic acid dehydrogenase | (S)-dihydroorotate + Nicotinamide adenine dinucleotide → proton + Nicotinamide adenine dinucleotide - reduced + Orotate | cytosol | - | 765061.3.1626_11.peg or 765061.3.1627_10.peg | -
DUTP Diphosphatase | dUTP + Water → dUMP + proton + Diphosphate | cytosol | 3.6.1.-, 3.6.1.23, 3.6.1.9 | (HMPREF9341_RS03745 or WP_002513663.1) or HMPREF9341_RS09630 | -
5-Nucleotidase (dCMP) | dCMP + Water → Deoxycytidine + hydrogenphosphate | cytosol | 3.1.3.5, 3.1.3.89 | HMPREF9341_RS10280 or HMPREF9341_RS10275 or HMPREF9341_RS10270 | -
Deoxycytidine Deaminase | Deoxycytidine + Water + proton → Deoxyuridine + Ammonium | cytosol | 3.5.4.5 | (WP_002514731.1 or HMPREF9341_RS00400) or HMPREF9341_RS00465 | -
5-Nucleotidase (CMP) | CMP + Water → Cytidine + hydrogenphosphate | cytosol | 3.1.3.5, 3.1.3.91 | HMPREF9341_RS10270 or HMPREF9341_RS10275 or HMPREF9341_RS10280 | -
Cytidine Deaminase | Cytidine + Water + proton → Ammonium + Uridine | cytosol | 3.5.4.5 | (HMPREF9341_RS00400 or WP_002514731.1) or HMPREF9341_RS00465 | -
5-Nucleotidase (dTMP) | dTMP + Water → hydrogenphosphate + Thymidine | cytosol | 3.1.3.35, 3.1.3.5, 3.1.3.89 | HMPREF9341_RS10270 or HMPREF9341_RS10275 or HMPREF9341_RS10280 | -
Thymidine Phosphorylase | hydrogenphosphate + Thymidine ⇌ 2-Deoxy-D-ribose 1-phosphate + Thymine | cytosol | 2.4.2.2, 2.4.2.4 | HMPREF9341_RS05305 or WP_002521459.1 | -
5, 6-Dihydrothymine:NAD+ Oxidoreductase | proton + Nicotinamide adenine dinucleotide - reduced + Thymine → 5,6-dihydrothymine + Nicotinamide adenine dinucleotide | cytosol | 1.3.1.1 | WP_075260095.1 | -
P1,P4-Bis(5-nucleosyl)-tetraphosphate nucleotidohydrolase | Water + P1,P4-Bis(5-uridyl) tetraphosphate; UppppU ⇌ 2 proton + UMP + UTP | cytosol | 3.6.1.17 | HMPREF9341_RS05325 | -
5-Nucleotidase (UMP) | Water + UMP → hydrogenphosphate + Uridine | cytosol | 3.1.3.5 | HMPREF9341_RS10280 or HMPREF9341_RS10275 or HMPREF9341_RS10270 | -
5, 6-Dihydrouracil:NAD+ Oxidoreductase | 5,6-dihydrouracil + Nicotinamide adenine dinucleotide → proton + Nicotinamide adenine dinucleotide - reduced + uracil | cytosol | 1.3.1.1 | WP_075260095.1 | -

Genes: WP_032508069.1, HMPREF9341_RS00400, WP_002514731.1, HMPREF9341_RS00465, HMPREF9341_RS01080, 765061.3.1626_11.peg, 765061.3.1627_10.peg, HMPREF9341_RS03745, WP_002513663.1, HMPREF9341_RS09630, HMPREF9341_RS10275, HMPREF9341_RS10270, HMPREF9341_RS10280, HMPREF9341_RS05305, WP_002521459.1, HMPREF9341_RS05325, WP_075260095.1